A KEGG organism pathway
Organism: Nitrospira defluvii (Prokaryotes > Bacteria > Nitrospirota > Nitrospira) (part 4 of 6)
Genes are placed on KEGG's reference pathway by orthology. The organism may not use every step.

Reaction sequence 57
3. N-Carbamoyl-L-aspartate <=> (S)-Dihydroorotate. (S)-Dihydroorotate + H2O <=> N-Carbamoyl-L-aspartate (R01993, EC 3.5.2.3). Catalysed by dihydroorotase: pyrC (NIDE2540).
4. (S)-Dihydroorotate <=> Orotate. (S)-Dihydroorotate + Fumarate <=> Orotate + Succinate (R01867, EC 1.3.98.1). Catalysed by dihydroorotate dehydrogenase (fumarate): pyrD (NIDE1091).
5. Orotate + 5-Phospho-alpha-D-ribose 1-diphosphate <=> Orotidine 5'-phosphate. Orotidine 5'-phosphate + Diphosphate <=> Orotate + 5-Phospho-alpha-D-ribose 1-diphosphate (R01870, EC 2.4.2.10). Catalysed by orotate phosphoribosyltransferase: pyrE (NIDE0218).
6. Orotidine 5'-phosphate <=> UMP. Orotidine 5'-phosphate <=> UMP + CO2 (R00965, EC 4.1.1.23). Catalysed by orotidine-5'-phosphate decarboxylase: pyrF (NIDE4234).

Reaction sequence 58 (genes listed for only part of it)
1. L-Leucine <=> 4-Methyl-2-oxopentanoate. L-Leucine + 2-Oxoglutarate <=> 4-Methyl-2-oxopentanoate + L-Glutamate (R01090, EC 2.6.1.42). Catalysed by branched-chain amino acid aminotransferase: ilvE, NIDE3737.
2. 4-Methyl-2-oxopentanoate + Enzyme N6-(lipoyl)lysine => [Dihydrolipoyllysine-residue (2-methylpropanoyl)transferase] S-(3-methylbutanoyl)dihydrolipoyllysine. Reaction R07601 then R07602. No gene is listed for this step.
3. [Dihydrolipoyllysine-residue (2-methylpropanoyl)transferase] S-(3-methylbutanoyl)dihydrolipoyllysine <=> 3-Methylbutanoyl-CoA + Enzyme N6-(dihydrolipoyl)lysine. Reaction R04097. No gene is listed for this step.
4. Enzyme N6-(dihydrolipoyl)lysine <=> Enzyme N6-(lipoyl)lysine. Reaction R07618 (lpd), as in step 4 of reaction sequence 34.
5. From the product of step 3: 3-Methylbutanoyl-CoA <=> 3-Methylcrotonyl-CoA. Reaction R04095. No gene is listed for this step.
6. 3-Methylcrotonyl-CoA <=> 3-Methylglutaconyl-CoA. ATP + 3-Methylcrotonyl-CoA + HCO3- <=> ADP + Orthophosphate + 3-Methylglutaconyl-CoA (R04138, EC 6.4.1.4). Catalysed by 3-methylcrotonyl-CoA carboxylase beta subunit: pccB (NIDE3121).
7. 3-Methylglutaconyl-CoA <=> (S)-3-Hydroxy-3-methylglutaryl-CoA. (S)-3-Hydroxy-3-methylglutaryl-CoA <=> 3-Methylglutaconyl-CoA + H2O (R02085, EC 4.2.1.18). Catalysed by methylglutaconyl-CoA hydratase: NIDE3122.
8. (S)-3-Hydroxy-3-methylglutaryl-CoA <=> Acetoacetate. (S)-3-Hydroxy-3-methylglutaryl-CoA <=> Acetyl-CoA + Acetoacetate (R01360, EC 4.1.3.4). Catalysed by hydroxymethylglutaryl-CoA lyase: mvaB (NIDE3123).

Reaction sequence 59 (genes listed for only part of it)
1. AMP <=> IMP. Reaction R00181. No gene is listed for this step.
2. IMP <=> Inosine. IMP + H2O <=> Inosine + Orthophosphate (R01126, EC 3.1.3.5, 3.1.3.-). Catalysed by 5'/3'-nucleotidase: surE (NIDE4107); GMP/IMP 5'-nucleotidase: NIDE4241.
3. From the substrate of step 1: AMP <=> Adenosine. AMP + H2O <=> Adenosine + Orthophosphate (R00183, EC 3.1.3.5). Catalysed by 5'/3'-nucleotidase: surE.
4. Adenosine <=> Inosine. Adenosine + H2O <=> Inosine + Ammonia (R01560, EC 3.5.4.4). Catalysed by purine-nucleoside/S-methyl-5'-thioadenosine phosphorylase / adenosine deaminase: NIDE0768.
5. Inosine <=> Hypoxanthine. Inosine + Orthophosphate <=> Hypoxanthine + alpha-D-Ribose 1-phosphate (R01863, EC 2.4.2.1). Catalysed by purine-nucleoside/S-methyl-5'-thioadenosine phosphorylase / adenosine deaminase: NIDE0768.
6. Hypoxanthine <=> Xanthine. Reaction R01768 or R01769. No gene is listed for this step.
7. Xanthine <=> Urate. Reaction R02103 or R02107. No gene is listed for this step.

Reaction sequence 60
1. Chorismate <=> Prephenate (R01715, EC 5.4.99.5). Catalysed by chorismate mutase / prephenate dehydratase: pheA (NIDE0419).
2. Prephenate <=> 3-(4-Hydroxyphenyl)pyruvate. Prephenate + NAD+ <=> 3-(4-Hydroxyphenyl)pyruvate + CO2 + NADH + H+ (R01728, EC 1.3.1.12). Catalysed by prephenate dehydrogenase: tyrA (NIDE0422).
3. 3-(4-Hydroxyphenyl)pyruvate <=> L-Tyrosine. L-Tyrosine + 2-Oxoglutarate <=> 3-(4-Hydroxyphenyl)pyruvate + L-Glutamate (R00734, EC 2.6.1.1, 2.6.1.9). Catalysed by aspartate aminotransferase: aspC (NIDE2567); histidinol-phosphate aminotransferase: hisC.

Reaction sequence 61
1. Dimethylallyl diphosphate + Isopentenyl diphosphate <=> Geranyl diphosphate. Dimethylallyl diphosphate + Isopentenyl diphosphate <=> Diphosphate + Geranyl diphosphate (R01658, EC 2.5.1.1). Catalysed by geranylgeranyl diphosphate synthase, type II: ispA (NIDE0701).
2. Geranyl diphosphate + Isopentenyl diphosphate <=> trans,trans-Farnesyl diphosphate. Geranyl diphosphate + Isopentenyl diphosphate <=> Diphosphate + trans,trans-Farnesyl diphosphate (R02003, EC 2.5.1.10). Catalysed by geranylgeranyl diphosphate synthase, type II: ispA.
3. trans,trans-Farnesyl diphosphate + Isopentenyl diphosphate <=> Geranylgeranyl diphosphate. trans,trans-Farnesyl diphosphate + Isopentenyl diphosphate <=> Diphosphate + Geranylgeranyl diphosphate (R02061, EC 2.5.1.29). Catalysed by geranylgeranyl diphosphate synthase, type II: ispA.

Reaction sequence 62 (genes listed for only part of it)
1. Sedoheptulose 7-phosphate <=> D-glycero-beta-D-manno-Heptose 7-phosphate (R05645, EC 5.3.1.28). Catalysed by D-sedoheptulose 7-phosphate isomerase: gmhA (NIDE4313).
2. D-glycero-beta-D-manno-Heptose 7-phosphate <=> D-glycero-beta-D-manno-Heptose 1,7-bisphosphate. ATP + D-glycero-beta-D-manno-Heptose 7-phosphate <=> ADP + D-glycero-beta-D-manno-Heptose 1,7-bisphosphate (R05646, EC 2.7.1.167). Catalysed by D-glycero-beta-D-manno-heptose-7-phosphate kinase: rfaEa (NIDE2553).
3. D-glycero-beta-D-manno-Heptose 1,7-bisphosphate <=> D-glycero-beta-D-manno-Heptose 1-phosphate. Reaction R05647. No gene is listed for this step.
4. D-glycero-beta-D-manno-Heptose 1-phosphate <=> ADP-D-glycero-beta-D-manno-heptose. ATP + D-glycero-beta-D-manno-Heptose 1-phosphate <=> Diphosphate + ADP-D-glycero-beta-D-manno-heptose (R05644, EC 2.7.7.70). Catalysed by D-glycero-beta-D-manno-heptose 1-phosphate adenylyltransferase: rfaEb (NIDE4317).
5. ADP-D-glycero-beta-D-manno-heptose <=> ADP-L-glycero-beta-D-manno-heptose. Reaction R05176. No gene is listed for this step.

Reaction sequence 63 (genes listed for only part of it)
1. Pimeloyl-[acyl-carrier protein] <=> 8-Amino-7-oxononanoate. Reaction R10124. No gene is listed for this step.
2. New starting compound: Pimeloyl-CoA <=> 8-Amino-7-oxononanoate. Reaction R03210. No gene is listed for this step.
3. 8-Amino-7-oxononanoate <=> 7,8-Diaminononanoate. S-Adenosyl-L-methionine + 8-Amino-7-oxononanoate <=> S-Adenosyl-4-methylthio-2-oxobutanoate + 7,8-Diaminononanoate (R03231, EC 2.6.1.62). Catalysed by adenosylmethionine---8-amino-7-oxononanoate aminotransferase: bioA (NIDE2550).
4. 7,8-Diaminononanoate <=> Dethiobiotin. ATP + 7,8-Diaminononanoate + CO2 <=> ADP + Orthophosphate + Dethiobiotin (R03182, EC 6.3.3.3). Catalysed by dethiobiotin synthetase: bioD (NIDE2471).
5. Dethiobiotin <=> Biotin. Dethiobiotin + Sulfur donor + 2 S-Adenosyl-L-methionine + 2 e- + 2 H+ <=> Biotin + 2 L-Methionine + 2 5'-Deoxyadenosine (R01078, EC 2.8.1.6). Catalysed by biotin synthase: bioB (NIDE1095).

Reaction sequence 64 (genes listed for only part of it)
1. Pyruvate <=> (R)-2-Methylmalate. Reaction R07399. No gene is listed for this step.
2. (R)-2-Methylmalate <=> 2-Methylmaleate. (R)-2-Methylmalate <=> 2-Methylmaleate + H2O (R03896, EC 4.2.1.35). Catalysed by 3-isopropylmalate/(R)-2-methylmalate dehydratase large subunit: leuC; 3-isopropylmalate/(R)-2-methylmalate dehydratase small subunit: leuD.
3. 2-Methylmaleate <=> D-erythro-3-Methylmalate. 2-Methylmaleate + H2O <=> D-erythro-3-Methylmalate (R03898, EC 4.2.1.35). Catalysed by 3-isopropylmalate/(R)-2-methylmalate dehydratase large subunit: leuC; 3-isopropylmalate/(R)-2-methylmalate dehydratase small subunit: leuD.
4. D-erythro-3-Methylmalate <=> 2-Oxobutanoate. 2-Oxobutanoate + CO2 + NADH + H+ <=> D-erythro-3-Methylmalate + NAD+ (R00994, EC 1.1.1.85). Catalysed by 3-isopropylmalate dehydrogenase: leuB.

Reaction sequence 65 (genes listed for only part of it)
1. D-Galactose <=> alpha-D-Galactose (R10619, EC 5.1.3.3). Catalysed by aldose 1-epimerase: NIDE3181.
2. alpha-D-Galactose <=> alpha-D-Galactose 1-phosphate. Reaction R01092. No gene is listed for this step.
3. alpha-D-Galactose 1-phosphate + UDP-glucose <=> UDP-alpha-D-galactose + D-Glucose 1-phosphate. UDP-glucose + alpha-D-Galactose 1-phosphate <=> D-Glucose 1-phosphate + UDP-alpha-D-galactose (R00955, EC 2.7.7.12). Catalysed by UDPglucose--hexose-1-phosphate uridylyltransferase: galT (NIDE3393).
4. UDP-alpha-D-galactose <=> UDP-glucose. UDP-glucose <=> UDP-alpha-D-galactose (R00291, EC 5.1.3.2). Catalysed by UDP-glucose 4-epimerase: NIDE2997, galE (NIDE3176), NIDE3718.

Reaction sequence 66 (genes listed for only part of it)
1. 5-(2-Hydroxyethyl)-4-methylthiazole <=> 4-Methyl-5-(2-phosphooxyethyl)thiazole. Reaction R04448. No gene is listed for this step.
2. New starting compound: 4-Amino-5-hydroxymethyl-2-methylpyrimidine <=> 4-Amino-2-methyl-5-(phosphooxymethyl)pyrimidine. ATP + 4-Amino-5-hydroxymethyl-2-methylpyrimidine <=> ADP + 4-Amino-2-methyl-5-(phosphooxymethyl)pyrimidine (R03471, EC 2.7.1.49). Catalysed by hydroxymethylpyrimidine/phosphomethylpyrimidine kinase: thiD.
3. 4-Amino-2-methyl-5-(phosphooxymethyl)pyrimidine <=> 4-Amino-5-hydroxymethyl-2-methylpyrimidine diphosphate. Reaction R04509 (thiD), as in step 4 of reaction sequence 22.
4. 4-Amino-5-hydroxymethyl-2-methylpyrimidine diphosphate + 4-Methyl-5-(2-phosphooxyethyl)thiazole <=> Thiamin monophosphate. 4-Amino-5-hydroxymethyl-2-methylpyrimidine diphosphate + 4-Methyl-5-(2-phosphooxyethyl)thiazole <=> Diphosphate + Thiamin monophosphate (R03223, EC 2.5.1.3). Catalysed by thiamine-phosphate pyrophosphorylase: thiE, thiE2.

Reaction sequence 67 (genes listed for only part of it)
1. Sedoheptulose 7-phosphate <=> D-glycero-alpha-D-manno-Heptose 7-phosphate (R09769, EC 5.3.1.28). Catalysed by D-sedoheptulose 7-phosphate isomerase: gmhA.
2. D-glycero-alpha-D-manno-Heptose 7-phosphate <=> D-glycero-alpha-D-manno-Heptose 1,7-bisphosphate. D-glycero-alpha-D-manno-Heptose 7-phosphate + ATP <=> D-glycero-alpha-D-manno-Heptose 1,7-bisphosphate + ADP (R09770, EC 2.7.1.168). Catalysed by D-glycero-alpha-D-manno-heptose-7-phosphate kinase: NIDE2328, hddA (NIDE3425).
3. D-glycero-alpha-D-manno-Heptose 1,7-bisphosphate <=> D-glycero-alpha-D-manno-Heptose 1-phosphate. Reaction R09771. No gene is listed for this step.
4. D-glycero-alpha-D-manno-Heptose 1-phosphate <=> GDP-D-glycero-alpha-D-manno-heptose. D-glycero-alpha-D-manno-Heptose 1-phosphate + GTP <=> GDP-D-glycero-alpha-D-manno-heptose + Diphosphate (R09772, EC 2.7.7.71). Catalysed by D-glycero-alpha-D-manno-heptose 1-phosphate guanylyltransferase: NIDE2329, NIDE3423.

Reaction sequence 68 (genes listed for only part of it)
1. 3-Phospho-D-glycerate <=> 3-Phosphonooxypyruvate. 3-Phospho-D-glycerate + NAD+ <=> 3-Phosphonooxypyruvate + NADH + H+ (R01513, EC 1.1.1.95). Catalysed by D-3-phosphoglycerate dehydrogenase / 2-oxoglutarate reductase: serA (NIDE3443).
2. 3-Phosphonooxypyruvate <=> O-Phospho-L-serine. Reaction R04173. No gene is listed for this step.
3. O-Phospho-L-serine <=> L-Serine. O-Phospho-L-serine + H2O <=> L-Serine + Orthophosphate (R00582, EC 3.1.3.3). Catalysed by phosphoserine / homoserine phosphotransferase: thrH.

Reaction sequence 69 (genes listed for only part of it)
1. L-Methionine <=> S-Adenosyl-L-methionine. Orthophosphate + Diphosphate + S-Adenosyl-L-methionine <=> ATP + L-Methionine + H2O (R00177, EC 2.5.1.6). Catalysed by S-adenosylmethionine synthetase: metK (NIDE0846).
2. S-Adenosyl-L-methionine <=> S-Adenosyl-L-homocysteine. Reaction R04858. No gene is listed for this step.
3. S-Adenosyl-L-homocysteine <=> L-Homocysteine. S-Adenosyl-L-homocysteine + H2O <=> Adenosine + L-Homocysteine (R00192, EC 3.13.2.1). Catalysed by adenosylhomocysteinase: ahcY (NIDE0845).
4. L-Serine + L-Homocysteine <=> L-Cystathionine. Reaction R01290. No gene is listed for this step.

Reaction sequence 70
1. Nitrate <=> Nitrite. Nitrite + Acceptor + H2O <=> Nitrate + Reduced acceptor (R00798, EC 1.7.99.-). Catalysed by nitrate reductase / nitrite oxidoreductase, alpha subunit: nxrA1 (NIDE3237), nxrA2 (NIDE3255); nitrate reductase / nitrite oxidoreductase, beta subunit: nxrB1 (NIDE3236), nxrB2 (NIDE3256).
2. Nitrite <=> Ammonia. Ammonia + 2 H2O + 6 Oxidized ferredoxin <=> Nitrite + 6 Reduced ferredoxin + 6 H+ (R00790, EC 1.7.7.1). Catalysed by ferredoxin-nitrite reductase: nirA (NIDE1367).

Reaction sequence 71
1. Starch <=> D-Glucose 1-phosphate. Starch + Orthophosphate <=> Amylose + D-Glucose 1-phosphate (R02111, EC 2.4.1.1). Catalysed by glycogen phosphorylase: glgP (NIDE1289), NIDE3903; 4-alpha-glucanotransferase: malQ (NIDE1254).
2. D-Glucose 1-phosphate <=> D-Glucose 6-phosphate (R08639, EC 5.4.2.2). Catalysed by phosphoglucomutase: pgm (NIDE2083); phosphomannomutase / phosphoglucomutase: manB_pgm.

Reaction sequence 72 (genes listed for only part of it)
1. GMP <=> Guanosine. GMP + H2O <=> Guanosine + Orthophosphate (R01227, EC 3.1.3.5, 3.1.3.-). Catalysed by 5'/3'-nucleotidase: surE; GMP/IMP 5'-nucleotidase: NIDE4241.
2. Guanosine <=> Guanine. Guanosine + Orthophosphate <=> Guanine + alpha-D-Ribose 1-phosphate (R02147, EC 2.4.2.1). Catalysed by purine-nucleoside/S-methyl-5'-thioadenosine phosphorylase / adenosine deaminase: NIDE0768.
3. Guanine <=> Xanthine. Reaction R01676. No gene is listed for this step.
4. Xanthine <=> Urate. Reaction R02103 or R02107. No gene is listed for this step.

Reaction sequence 73 (genes listed for only part of it)
1. UDP-N-acetyl-alpha-D-glucosamine <=> UDP-N-acetyl-2-amino-2-deoxy-D-glucuronate. UDP-N-acetyl-alpha-D-glucosamine + 2 NAD+ + H2O <=> UDP-N-acetyl-2-amino-2-deoxy-D-glucuronate + 2 NADH + 2 H+ (R00421, EC 1.1.1.136). Catalysed by UDP-N-acetyl-D-glucosamine/UDP-N-acetyl-D-galactosamine dehydrogenase: NIDE2831.
2. UDP-N-acetyl-2-amino-2-deoxy-D-glucuronate <=> UDP-N-acetyl-D-galactosaminuronic acid. Reaction R08706. No gene is listed for this step.
3. From the substrate of step 1: UDP-N-acetyl-alpha-D-glucosamine <=> UDP-N-acetyl-D-galactosamine. Reaction R00418. No gene is listed for this step.
4. UDP-N-acetyl-D-galactosamine <=> UDP-N-acetyl-D-galactosaminuronic acid. UDP-N-acetyl-D-galactosamine + 2 NAD+ + H2O <=> UDP-N-acetyl-D-galactosaminuronic acid + 2 NADH + 2 H+ (R06894, EC 1.1.1.-). Catalysed by UDP-N-acetyl-D-glucosamine/UDP-N-acetyl-D-galactosamine dehydrogenase: NIDE2831.

Reaction sequence 74 (genes listed for only part of it)
1. 1,6-Anhydro-N-acetyl-beta-muramate <=> N-Acetylmuramic acid 6-phosphate. ATP + 1,6-Anhydro-N-acetyl-beta-muramate + H2O <=> ADP + N-Acetylmuramic acid 6-phosphate (R12755, EC 2.7.1.170). Catalysed by anhydro-N-acetylmuramic acid kinase: anmK (NIDE0386).
2. N-Acetylmuramic acid 6-phosphate <=> N-Acetylmuramate. Reaction R11785. No gene is listed for this step.
3. N-Acetylmuramate <=> N-Acetylmuramic acid alpha-1-phosphate. N-Acetylmuramate + ATP <=> N-Acetylmuramic acid alpha-1-phosphate + ADP (R11024, EC 2.7.1.221). Catalysed by N-acetylmuramate 1-kinase: NIDE3389.
4. N-Acetylmuramic acid alpha-1-phosphate <=> UDP-N-acetylmuramate. Reaction R11025. No gene is listed for this step.

Further reactions
- trans-Hexadec-2-enoyl-CoA <=> (S)-3-Hydroxyhexadecanoyl-CoA. (S)-3-Hydroxyhexadecanoyl-CoA <=> trans-Hexadec-2-enoyl-CoA + H2O (R04738, EC 4.2.1.17). Catalysed by 3-hydroxyacyl-CoA dehydrogenase / enoyl-CoA hydratase / 3-hydroxybutyryl-CoA epimerase: NIDE3103; enoyl-CoA hydratase: paaF (NIDE3102).
- (S)-3-Hydroxyhexadecanoyl-CoA <=> 3-Oxopalmitoyl-CoA. (S)-3-Hydroxyhexadecanoyl-CoA + NAD+ <=> 3-Oxopalmitoyl-CoA + NADH + H+ (R04737, EC 1.1.1.35). Catalysed by 3-hydroxyacyl-CoA dehydrogenase / enoyl-CoA hydratase / 3-hydroxybutyryl-CoA epimerase: NIDE3103.
- trans-Tetradec-2-enoyl-CoA <=> (S)-3-Hydroxytetradecanoyl-CoA. (S)-3-Hydroxytetradecanoyl-CoA <=> trans-Tetradec-2-enoyl-CoA + H2O (R04740, EC 4.2.1.17). Catalysed by 3-hydroxyacyl-CoA dehydrogenase / enoyl-CoA hydratase / 3-hydroxybutyryl-CoA epimerase: NIDE3103; enoyl-CoA hydratase: paaF.
- (S)-3-Hydroxytetradecanoyl-CoA <=> 3-Oxotetradecanoyl-CoA. (S)-3-Hydroxytetradecanoyl-CoA + NAD+ <=> 3-Oxotetradecanoyl-CoA + NADH (R04739, EC 1.1.1.35). Catalysed by 3-hydroxyacyl-CoA dehydrogenase / enoyl-CoA hydratase / 3-hydroxybutyryl-CoA epimerase: NIDE3103.
- 2-trans-Dodecenoyl-CoA <=> (S)-3-Hydroxydodecanoyl-CoA. (S)-3-Hydroxydodecanoyl-CoA <=> 2-trans-Dodecenoyl-CoA + H2O (R04170, EC 4.2.1.17). Catalysed by 3-hydroxyacyl-CoA dehydrogenase / enoyl-CoA hydratase / 3-hydroxybutyryl-CoA epimerase: NIDE3103; enoyl-CoA hydratase: paaF.
- (S)-3-Hydroxydodecanoyl-CoA <=> 3-Oxododecanoyl-CoA. (S)-3-Hydroxydodecanoyl-CoA + NAD+ <=> 3-Oxododecanoyl-CoA + NADH + H+ (R04741, EC 1.1.1.35). Catalysed by 3-hydroxyacyl-CoA dehydrogenase / enoyl-CoA hydratase / 3-hydroxybutyryl-CoA epimerase: NIDE3103.
- trans-Dec-2-enoyl-CoA <=> (S)-Hydroxydecanoyl-CoA. (S)-Hydroxydecanoyl-CoA <=> trans-Dec-2-enoyl-CoA + H2O (R04744, EC 4.2.1.17). Catalysed by 3-hydroxyacyl-CoA dehydrogenase / enoyl-CoA hydratase / 3-hydroxybutyryl-CoA epimerase: NIDE3103; enoyl-CoA hydratase: paaF.
- trans-Oct-2-enoyl-CoA <=> (S)-3-Hydroxyoctanoyl-CoA. (S)-3-Hydroxyoctanoyl-CoA <=> trans-Oct-2-enoyl-CoA + H2O (R04746, EC 4.2.1.17). Catalysed by 3-hydroxyacyl-CoA dehydrogenase / enoyl-CoA hydratase / 3-hydroxybutyryl-CoA epimerase: NIDE3103; enoyl-CoA hydratase: paaF.
- (S)-3-Hydroxyoctanoyl-CoA <=> 3-Oxooctanoyl-CoA. (S)-3-Hydroxyoctanoyl-CoA + NAD+ <=> 3-Oxooctanoyl-CoA + NADH + H+ (R04745, EC 1.1.1.35). Catalysed by 3-hydroxyacyl-CoA dehydrogenase / enoyl-CoA hydratase / 3-hydroxybutyryl-CoA epimerase: NIDE3103.
- trans-Hex-2-enoyl-CoA <=> (S)-Hydroxyhexanoyl-CoA. (S)-Hydroxyhexanoyl-CoA <=> trans-Hex-2-enoyl-CoA + H2O (R04749, EC 4.2.1.17). Catalysed by 3-hydroxyacyl-CoA dehydrogenase / enoyl-CoA hydratase / 3-hydroxybutyryl-CoA epimerase: NIDE3103.
- (S)-Hydroxyhexanoyl-CoA <=> 3-Oxohexanoyl-CoA. (S)-Hydroxyhexanoyl-CoA + NAD+ <=> 3-Oxohexanoyl-CoA + NADH + H+ (R04748, EC 1.1.1.35). Catalysed by 3-hydroxyacyl-CoA dehydrogenase / enoyl-CoA hydratase / 3-hydroxybutyryl-CoA epimerase: NIDE3103.
- 3-Oxohexanoyl-CoA <=> Butanoyl-CoA + Acetyl-CoA. Acetyl-CoA + Butanoyl-CoA <=> CoA + 3-Oxohexanoyl-CoA (R01177, EC 2.3.1.9). Catalysed by acetyl-CoA C-acetyltransferase: fadA (NIDE3104), atoB (NIDE3116).
- Crotonoyl-CoA <=> (S)-3-Hydroxybutanoyl-CoA. (S)-3-Hydroxybutanoyl-CoA <=> Crotonoyl-CoA + H2O (R03026, EC 4.2.1.17). Catalysed by 3-hydroxyacyl-CoA dehydrogenase / enoyl-CoA hydratase / 3-hydroxybutyryl-CoA epimerase: NIDE3103; enoyl-CoA hydratase: paaF.
- (S)-3-Hydroxybutanoyl-CoA <=> Acetoacetyl-CoA. (S)-3-Hydroxybutanoyl-CoA + NAD+ <=> Acetoacetyl-CoA + NADH + H+ (R01975, EC 1.1.1.35). Catalysed by 3-hydroxyacyl-CoA dehydrogenase / enoyl-CoA hydratase / 3-hydroxybutyryl-CoA epimerase: NIDE3103.
- Acetoacetyl-CoA <=> Acetyl-CoA. 2 Acetyl-CoA <=> CoA + Acetoacetyl-CoA (R00238, EC 2.3.1.9). Catalysed by acetyl-CoA C-acetyltransferase: fadA, atoB.
- 3-Hydroxypropionyl-CoA <=> Propenoyl-CoA. 3-Hydroxypropionyl-CoA <=> Propenoyl-CoA + H2O (R03045, EC 4.2.1.17). Catalysed by 3-hydroxyacyl-CoA dehydrogenase / enoyl-CoA hydratase / 3-hydroxybutyryl-CoA epimerase: NIDE3103.
- (R)-Methylmalonyl-CoA <=> Succinyl-CoA (R00833, EC 5.4.99.2). Catalysed by methylmalonyl-CoA mutase, N-terminal domain: scpAa (NIDE3118); methylmalonyl-CoA mutase, C-terminal domain: scpAb (NIDE3120).
- trans,trans-Farnesyl diphosphate <=> Presqualene diphosphate. 2 trans,trans-Farnesyl diphosphate <=> Diphosphate + Presqualene diphosphate (R00702, EC 2.5.1.21). Catalysed by farnesyl-diphosphate farnesyltransferase: NIDE1238.
- Presqualene diphosphate <=> Squalene. Presqualene diphosphate + NADPH + H+ <=> Diphosphate + Squalene + NADP+ (R02872, EC 2.5.1.21). Catalysed by farnesyl-diphosphate farnesyltransferase: NIDE1238.
- Catechol <=> 2-Hydroxymuconate semialdehyde. Catechol + Oxygen <=> 2-Hydroxymuconate semialdehyde (R00816, EC 1.13.11.2). Catalysed by catechol 2,3-dioxygenase: NIDE0016.
- 4-Methylcatechol <=> 2-Hydroxy-5-methyl-cis,cis-muconic semialdehyde. 4-Methylcatechol + Oxygen <=> 2-Hydroxy-5-methyl-cis,cis-muconic semialdehyde (R05295, EC 1.13.11.2). Catalysed by catechol 2,3-dioxygenase: NIDE0016.
- 2-Oxoglutarate <=> L-Glutamate. L-Glutamate + NADP+ + H2O <=> 2-Oxoglutarate + Ammonia + NADPH + H+ (R00248, EC 1.4.1.13, 1.4.1.3). Catalysed by glutamate dehydrogenase (NAD(P)+): gdhA (NIDE0440); glutamate synthase (NADPH) small chain: gltD (NIDE3383).
- 6-(Hydroxymethyl)-7,8-dihydropterin <=> 6-Hydroxymethyl-7,8-dihydropterin diphosphate. ATP + 6-(Hydroxymethyl)-7,8-dihydropterin <=> AMP + 6-Hydroxymethyl-7,8-dihydropterin diphosphate (R03503, EC 2.7.6.3). Catalysed by 2-amino-4-hydroxy-6-hydroxymethyldihydropteridine diphosphokinase: folK (NIDE0502).
- 6-(Hydroxymethyl)-7,8-dihydropterin <=> Dihydropteroate. 6-(Hydroxymethyl)-7,8-dihydropterin + 4-Aminobenzoate <=> Dihydropteroate + H2O (R03066, EC 2.5.1.15). Catalysed by dihydropteroate synthase: folP (NIDE2736).
- 6-Hydroxymethyl-7,8-dihydropterin diphosphate <=> Dihydropteroate. 6-Hydroxymethyl-7,8-dihydropterin diphosphate + 4-Aminobenzoate <=> Diphosphate + Dihydropteroate (R03067, EC 2.5.1.15). Catalysed by dihydropteroate synthase: folP.
- Dihydropteroate <=> Dihydrofolate. ATP + Dihydropteroate + L-Glutamate <=> ADP + Orthophosphate + Dihydrofolate (R02237, EC 6.3.2.12, 6.3.2.17). Catalysed by dihydrofolate synthase / folylpolyglutamate synthase: folC (NIDE1579).
- 5'-Methylthioadenosine <=> 5-Methylthio-D-ribose. 5'-Methylthioadenosine + H2O <=> Adenine + 5-Methylthio-D-ribose (R01401, EC 3.2.2.9). Catalysed by adenosylhomocysteine nucleosidase: NIDE0862.
- 5'-Methylthioadenosine <=> S-Methyl-5-thio-D-ribose 1-phosphate. 5'-Methylthioadenosine + Orthophosphate <=> Adenine + S-Methyl-5-thio-D-ribose 1-phosphate (R01402, EC 2.4.2.28). Catalysed by 5'-methylthioadenosine phosphorylase: NIDE3354; purine-nucleoside/S-methyl-5'-thioadenosine phosphorylase / adenosine deaminase: NIDE0768.
- S-Methyl-5-thio-D-ribose 1-phosphate <=> S-Methyl-5-thio-D-ribulose 1-phosphate (R04420, EC 5.3.1.23). Catalysed by methylthioribose-1-phosphate isomerase: mtnA (NIDE2731).
- Geranylgeranyl diphosphate <=> Prephytoene diphosphate. 2 Geranylgeranyl diphosphate <=> Diphosphate + Prephytoene diphosphate (R02065, EC 2.5.1.32). Catalysed by 15-cis-phytoene synthase: crtB (NIDE1520).
- Prephytoene diphosphate <=> 15-cis-Phytoene. Prephytoene diphosphate <=> Diphosphate + 15-cis-Phytoene (R04218, EC 2.5.1.32). Catalysed by 15-cis-phytoene synthase: crtB.
- (5S,6S)-6-Amino-5-hydroxycyclohexa-1,3-diene-1-carboxylate <=> (1R,6S)-6-Amino-5-oxocyclohex-2-ene-1-carboxylate (R09707, EC 5.3.3.17). Catalysed by trans-2,3-dihydro-3-hydroxyanthranilate isomerase: yddE (NIDE2777).
- (S)-2-Hydroxyglutarate <=> 2-Oxoglutarate. (S)-2-Hydroxyglutarate + Quinone <=> 2-Oxoglutarate + Hydroquinone (R12217, EC 1.1.5.13). Catalysed by (S)-2-hydroxyglutarate dehydrogenase: NIDE3018.
- L-2-Aminoadipate 6-semialdehyde <=> L-2-Aminoadipate (R13037). Catalysed by L-aminoadipate-semialdehyde dehydrogenase: NIDE4062.
- 2-Phosphoglycolate <=> Glycolate. 2-Phosphoglycolate + H2O <=> Glycolate + Orthophosphate (R01334, EC 3.1.3.18). Catalysed by phosphoglycolate phosphatase: NIDE4284.
- Glyoxylate + L-Glutamate <=> 2-Oxoglutarate + Glycine. Glycine + 2-Oxoglutarate <=> Glyoxylate + L-Glutamate (R00372, EC 2.6.1.44). Catalysed by alanine-glyoxylate transaminase / serine-glyoxylate transaminase / serine-pyruvate transaminase: NIDE1160.
- Glyoxylate <=> Glycine. L-Alanine + Glyoxylate <=> Pyruvate + Glycine (R00369, EC 2.6.1.44). Catalysed by alanine-glyoxylate transaminase / serine-glyoxylate transaminase / serine-pyruvate transaminase: NIDE1160.
- Demethylmenaquinol <=> Menaquinol. Demethylmenaquinol + S-Adenosyl-L-methionine <=> Menaquinol + S-Adenosyl-L-homocysteine (R09736, EC 2.1.1.163). Catalysed by demethylmenaquinone methyltransferase / 2-methoxy-6-polyprenyl-1,4-benzoquinol methylase: ubiE (NIDE0564).
- 4-Hydroxybenzoate + all-trans-Polyprenyl diphosphate <=> 4-Hydroxy-3-polyprenylbenzoate. all-trans-Polyprenyl diphosphate + 4-Hydroxybenzoate <=> 4-Hydroxy-3-polyprenylbenzoate + Diphosphate (R05000, EC 2.5.1.39). Catalysed by 4-hydroxybenzoate polyprenyltransferase: ubiA (NIDE0906).
- 2-Methoxy-6-all-trans-polyprenyl-1,4-benzoquinol <=> 5-Methoxy-2-methyl-3-(all-trans-polyprenyl)benzene-1,4-diol. S-Adenosyl-L-methionine + 2-Methoxy-6-all-trans-polyprenyl-1,4-benzoquinol <=> S-Adenosyl-L-homocysteine + 5-Methoxy-2-methyl-3-(all-trans-polyprenyl)benzene-1,4-diol (R09737, EC 2.1.1.201). Catalysed by demethylmenaquinone methyltransferase / 2-methoxy-6-polyprenyl-1,4-benzoquinol methylase: ubiE.
- N-Succinyl-2-L-amino-6-oxoheptanedioate <=> N-Succinyl-LL-2,6-diaminoheptanedioate. N-Succinyl-LL-2,6-diaminoheptanedioate + 2-Oxoglutarate <=> N-Succinyl-2-L-amino-6-oxoheptanedioate + L-Glutamate (R04475, EC 2.6.1.17). Catalysed by acetylornithine/N-succinyldiaminopimelate aminotransferase: argD.
- L-Homocysteine <=> L-Methionine. 5-Methyltetrahydrofolate + L-Homocysteine <=> Tetrahydrofolate + L-Methionine (R00946, EC 2.1.1.13). Catalysed by 5-methyltetrahydrofolate--homocysteine methyltransferase: metH (NIDE1868).
- 4-Methylbenzyl alcohol <=> p-Tolualdehyde. 4-Methylbenzyl alcohol + NAD+ <=> p-Tolualdehyde + NADH + H+ (R05282, EC 1.1.1.90). Catalysed by aryl-alcohol dehydrogenase: xylB (NIDE0023).
- 2-Methylbenzyl alcohol <=> 2-Methylbenzaldehyde. 2-Methylbenzyl alcohol + NAD+ <=> 2-Methylbenzaldehyde + NADH + H+ (R05348, EC 1.1.1.90). Catalysed by aryl-alcohol dehydrogenase: xylB.
- 3-Methylbenzyl alcohol <=> 3-Methylbenzaldehyde. 3-Methylbenzyl alcohol + NAD+ <=> 3-Methylbenzaldehyde + NADH + H+ (R05347, EC 1.1.1.90). Catalysed by aryl-alcohol dehydrogenase: xylB.
- 5-Carboxy-2-pentenoyl-CoA <=> (3S)-3-Hydroxyadipyl-CoA. 5-Carboxy-2-pentenoyl-CoA + H2O <=> (3S)-3-Hydroxyadipyl-CoA (R06942, EC 4.2.1.17). Catalysed by 3-hydroxyacyl-CoA dehydrogenase / enoyl-CoA hydratase / 3-hydroxybutyryl-CoA epimerase: NIDE3103.
- (3S)-3-Hydroxyadipyl-CoA <=> 3-Oxoadipyl-CoA. (3S)-3-Hydroxyadipyl-CoA + NAD+ <=> 3-Oxoadipyl-CoA + NADH + H+ (R06941, EC 1.1.1.157, 1.1.1.35). Catalysed by 3-hydroxybutyryl-CoA dehydrogenase: paaH (NIDE3117); 3-hydroxyacyl-CoA dehydrogenase / enoyl-CoA hydratase / 3-hydroxybutyryl-CoA epimerase: NIDE3103.
- L-Tryptophan <=> L-Formylkynurenine. L-Tryptophan + Oxygen <=> L-Formylkynurenine (R00678, EC 1.13.11.52). Catalysed by indoleamine 2,3-dioxygenase: NIDE0784.
- Oxaloacetate <=> L-Aspartate. L-Aspartate + 2-Oxoglutarate <=> Oxaloacetate + L-Glutamate (R00355, EC 2.6.1.1). Catalysed by aspartate aminotransferase: aspC.
- Anthraniloyl-CoA <=> 2-Methylquinolin-4-ol. Anthraniloyl-CoA + 2 Malonyl-CoA <=> 2-Methylquinolin-4-ol + 3 CO2 + 3 CoA (R12049, EC 2.3.1.-). Catalysed by acyl carrier protein: acpP (NIDE0798), NIDE2645, NIDE3331.
- Indoleglycerol phosphate <=> Indole. Indoleglycerol phosphate <=> Indole + D-Glyceraldehyde 3-phosphate (R02340, EC 4.2.1.20). Catalysed by tryptophan synthase alpha chain: trpA; tryptophan synthase beta chain: trpB.
- Nitrite <=> Nitric oxide. Nitric oxide + H2O + Ferricytochrome c <=> Nitrite + Ferrocytochrome c + H+ (R00783, EC 1.7.2.1). Catalysed by nitrite reductase (NO-forming): NIDE2534, nirK (NIDE4252).
- Nitrite <=> Nitric oxide. Nitric oxide + H2O + Oxidized azurin <=> Nitrite + Reduced azurin + H+ (R00785, EC 1.7.2.1). Catalysed by nitrite reductase (NO-forming): NIDE2534, nirK.
- L-2-Amino-6-oxoheptanedioate <=> meso-2,6-Diaminoheptanedioate. meso-2,6-Diaminoheptanedioate + NADP+ + H2O <=> L-2-Amino-6-oxoheptanedioate + Ammonia + NADPH + H+ (R02755, EC 1.4.1.16). Catalysed by diaminopimelate dehydrogenase: NIDE3823.
- Acetate <=> Acetyl phosphate. ATP + Acetate <=> ADP + Acetyl phosphate (R00315, EC 2.7.2.1). Catalysed by acetate kinase: ackA (NIDE3516).
- Acetate <=> Acetyl-CoA. ATP + Acetate + CoA <=> AMP + Diphosphate + Acetyl-CoA (R00235, EC 6.2.1.1). Catalysed by acetyl-CoA synthetase: acsA (NIDE1643), acsA (NIDE3851).
- 5,10-Methylenetetrahydrofolate <=> 5-Methyltetrahydrofolate. 5-Methyltetrahydrofolate + NAD+ <=> 5,10-Methylenetetrahydrofolate + NADH + H+ (R07168, EC 1.5.1.54). Catalysed by methylenetetrahydrofolate reductase (NADH): metF (NIDE0811).
- O-Phospho-4-hydroxy-L-threonine <=> 2-Amino-3-oxo-4-phosphonooxybutyrate. O-Phospho-4-hydroxy-L-threonine + NAD+ <=> 2-Amino-3-oxo-4-phosphonooxybutyrate + NADH + H+ (R05681, EC 1.1.1.262). Catalysed by 4-hydroxythreonine-4-phosphate dehydrogenase: pdxA (NIDE0536).
- 2-Amino-3-oxo-4-phosphonooxybutyrate <=> 3-Amino-2-oxopropyl phosphate. 2-Amino-3-oxo-4-phosphonooxybutyrate <=> 3-Amino-2-oxopropyl phosphate + CO2 (R07406, EC 1.1.1.262). Catalysed by 4-hydroxythreonine-4-phosphate dehydrogenase: pdxA.
- 3-Amino-2-oxopropyl phosphate <=> Pyridoxine phosphate. 3-Amino-2-oxopropyl phosphate + 1-Deoxy-D-xylulose 5-phosphate <=> Pyridoxine phosphate + Orthophosphate + 2 H2O (R05838, EC 2.6.99.2). Catalysed by pyridoxine 5-phosphate synthase: pdxJ (NIDE4117).
- L-4-Hydroxyphenylglycine + L-Arginine + L-Serine <=> Nocardicin G. 5 ATP + 3 L-4-Hydroxyphenylglycine + L-Arginine + L-Serine + H2O <=> 5 AMP + 5 Diphosphate + Nocardicin G + L-4-Hydroxyphenylglycyl-L-arginine (R10880). Catalysed by MbtH protein: NIDE2156.
- Phosphoenolpyruvate <=> 3-Phosphonopyruvate (R00661, EC 5.4.2.9). Catalysed by phosphoenolpyruvate phosphomutase: NIDE2903.
- 3-Phosphonopyruvate <=> Phosphonoacetaldehyde. 3-Phosphonopyruvate <=> Phosphonoacetaldehyde + CO2 (R04053, EC 4.1.1.82). Catalysed by phosphonopyruvate decarboxylase: ppd (NIDE2902).
- N-Formimino-L-glutamate <=> L-Glutamate. 5-Formiminotetrahydrofolate + L-Glutamate <=> Tetrahydrofolate + N-Formimino-L-glutamate (R02287, EC 2.1.2.5). Catalysed by glutamate formiminotransferase / formiminotetrahydrofolate cyclodeaminase: NIDE4164.
- 5-Hydroxyisourate <=> 5-Hydroxy-2-oxo-4-ureido-2,5-dihydro-1H-imidazole-5-carboxylate. 5-Hydroxyisourate + H2O <=> 5-Hydroxy-2-oxo-4-ureido-2,5-dihydro-1H-imidazole-5-carboxylate (R06601, EC 3.5.2.17). Catalysed by 5-hydroxyisourate hydrolase: yedX (NIDE0054).
- S-Adenosyl-L-homocysteine <=> S-Ribosyl-L-homocysteine. S-Adenosyl-L-homocysteine + H2O <=> S-Ribosyl-L-homocysteine + Adenine (R00194, EC 3.2.2.9). Catalysed by adenosylhomocysteine nucleosidase: NIDE0862.
- 7,8-Dihydroneopterin 3'-triphosphate <=> 6-Pyruvoyltetrahydropterin. 7,8-Dihydroneopterin 3'-triphosphate <=> 6-Pyruvoyltetrahydropterin + Triphosphate (R04286, EC 4.2.3.12). Catalysed by 6-pyruvoyltetrahydropterin/6-carboxytetrahydropterin synthase: pts, NIDE4038.
- dTMP <=> dTDP. ATP + dTMP <=> ADP + dTDP (R02094, EC 2.7.4.9). Catalysed by dTMP kinase: tmk (NIDE2924).
- dTDP <=> dTTP. ATP + dTDP <=> ADP + dTTP (R02093, EC 2.7.4.6). Catalysed by nucleoside-diphosphate kinase: ndk.
- (2R)-3-Sulfolactate <=> 3-Sulfopyruvate. (2R)-3-Sulfolactate + NAD+ <=> 3-Sulfopyruvate + NADH + H+ (R07136, EC 1.1.1.37). Catalysed by malate dehydrogenase: mdh.
- 3-Sulfopyruvate <=> Sulfoacetaldehyde. 3-Sulfopyruvate <=> Sulfoacetaldehyde + CO2 (R05774, EC 4.1.1.79). Catalysed by sulfopyruvate decarboxylase subunit alpha: comD (NIDE0732); sulfopyruvate decarboxylase subunit beta: comE (NIDE0733).

The pathway described above: Metabolic pathways - Nitrospira defluvii
KEGG pathway nde01100
